# Phosphotransferase system (PTS) - Pandoraea pnomenusa DSM 16536
KEGG pathway ppnm02060
Organism: Pandoraea pnomenusa DSM 16536 (Prokaryotes > Bacteria > Betaproteobacteria > Pandoraea)
Derived from the reference map by orthology, which does not show that the pathway is active here.
Class: Environmental Information Processing > Membrane transport

The phosphoenolpyruvate (PEP)-dependent phosphotransferase system (PTS) is a major mechanism used by bacteria for uptake of carbohydrates, particularly hexoses, hexitols, and disaccharides, where the source of energy is from PEP. The PTS consists of two general components, enzyme I (EI) and histidine phosphocarrier protein (HPr), and of membrane-bound sugar specific permeases (enzymes II). Each enzyme II (EII) complex consists of one or two hydrophobic integral membrane domains (domains C and D) and two hydrophilic domains (domains A and B). EII complexes may exist as distinct proteins or as a single multidomain protein. The PTS catalyzes the uptake of carbohydrates and their conversion into their respective phosphoesters during transport. There are four successive phosphoryl transfers in the PTS. Initial autophosphorylation of EI, using PEP as a substrate, is followed by transfer of the phosphoryl group from EI to HPr. EIIA catalyzes the self-phosphoryl transfer from HPr after which the phosphoryl group is transferred to histidine or cysteine residues of EIIB. The sugar is transported through the membrane-bound EIIC and is phosphorylated by the appropriate sugar-specific EIIB.

Interactions and regulation (reference wiring, genes placed by orthology):
  Key: -> activation, -| inhibition, => induced expression, =| repressed expression, --- binding, -+- dissociation, ..> indirect effect, -/- lost interaction, ... state change.
  LV28_16760 [ptsI] -> LV28_16755 [ptsH] (phosphorylation)
  LV28_16755 [ptsH] -> LV28_16750 [manXa] (phosphorylation)
  LV28_16750 [manXa] is linked to D-Mannose 6-phosphate (relation type not given)
  D-Mannose is linked to LV28_16750 [manXa] (relation type not given)
  Nitrogen is linked to LV28_17090 [ptsN] (relation type not given)

Genes:
  LV28_16760: phosphoenolpyruvate--protein phosphotransferase [K08483; EC 2.7.3.9]
  LV28_16755: phosphocarrier protein HPr [K02784]
  LV28_16750: PTS sugar transporter subunit IIB [K02793; EC 2.7.1.191]
  LV28_17090: PTS sugar transporter subunit IIA [K02806; EC 2.7.1.-]

Compounds on the reference map, across all species:
Pyruvate; D-Glucose; Ascorbate; Phosphoenolpyruvate; Sucrose; D-Glucose 6-phosphate; D-Fructose; D-Galactose; N-Acetyl-D-glucosamine; D-Mannose; Cellobiose; Maltose; Lactose; D-Mannose 6-phosphate; D-Glucosamine; D-Glucosamine 6-phosphate; D-Fructose 1,6-bisphosphate; N-Acetyl-D-glucosamine 6-phosphate; Mannitol; D-Mannitol 1-phosphate; alpha,alpha'-Trehalose 6-phosphate; Nitrogen; D-Sorbitol; alpha,alpha-Trehalose; D-Fructose 1-phosphate; Sorbitol 6-phosphate; D-Galactose 6-phosphate; N-Acetyl-D-galactosamine; Salicin; Sorbose; Chitobiose; Galactitol; D-Glucoside; D-Galactosamine; N-Acetylmuramate; Sorbose 1-phosphate; Maltose 6'-phosphate; 2-Amino-2-deoxy-D-gluconate; 6-Phospho-beta-D-glucosyl-(1,4)-D-glucose; Lactose 6'-phosphate; Arbutin; Arbutin 6-phosphate; Salicin 6-phosphate; Galactitol 1-phosphate; N-Acetyl-D-galactosamine 6-phosphate; D-Galactosamine 6-phosphate; 2-O-(alpha-D-Mannosyl)-D-glycerate; L-Ascorbate 6-phosphate; Fructoselysine; Fructoselysine 6-phosphate; Sucrose 6-phosphate; N-Acetylmuramic acid 6-phosphate; 2-O-(6-Phospho-alpha-mannosyl)-D-glycerate; D-Glucosaminate-6-phosphate; Glucoselysine; Glucoselysine-6-phosphate; N,N'-Diacetylchitobiose 6'-phosphate

Related pathways:
  Fructose and mannose metabolism
